Path2Models BMID000000142577: Primary bile acid biosynthesis
Organism: Listeria monocytogenes SLCC2540
2 reactions and 1 gene.
The model assigns no subsystems; reactions are grouped by the KEGG pathway of their KEGG reaction, so a group may be only a fragment of its pathway. Arrows are two-way because the pipeline did not curate directions.

1. Glycocholate amidohydrolase (MNXR5927_i), EC 3.5.1.24
   glycocholate + H2O ⇌ glycine + cholate  (intracellular)
   Genes: LMOSLCC2540_2160
   KEGG R05835

2. Taurocholate amidohydrolase (MNXR35763_i), EC 3.5.1.24
   H2O + Taurocholate ⇌ taurine + cholate  (intracellular)
   Genes: LMOSLCC2540_2160
   KEGG R02797